Glycerophospholipid metabolism - Caloramator sp. Dgby_cultured_2
KEGG pathway cald00564
Organism: Caloramator sp. Dgby_cultured_2 (Prokaryotes > Bacteria > Clostridia > Caloramator)
The steps and any description are KEGG's general ones. This genome's genes are matched to them by orthology.
Class: Metabolism > Lipid metabolism

## Reactions
- Phosphatidylserine => Phosphatidylethanolamine. Phosphatidylserine <=> Phosphatidylethanolamine + CO2 (R02055, EC 4.1.1.65). Catalysed by phosphatidylserine decarboxylase: PWK10_04305.
- 1-Acyl-sn-glycerol 3-phosphate => Phosphatidate. Phosphatidate + CoA <=> 1-Acyl-sn-glycerol 3-phosphate + Acyl-CoA (R02241, EC 2.3.1.51). Catalysed by 1-acyl-sn-glycerol-3-phosphate acyltransferase: PWK10_07260.
- Ethanolamine <=> Acetaldehyde. Ethanolamine <=> Acetaldehyde + Ammonia (R00749, EC 4.3.1.7). Catalysed by ethanolamine ammonia-lyase large subunit: PWK10_10415.
- CDP-diacylglycerol => Phosphatidylglycerophosphate. CDP-diacylglycerol + sn-Glycerol 3-phosphate <=> CMP + Phosphatidylglycerophosphate (R01801, EC 2.7.8.5). Catalysed by CDP-diacylglycerol---glycerol-3-phosphate 3-phosphatidyltransferase: pgsA (PWK10_06185).
- Phosphatidylglycerophosphate => Phosphatidylglycerol. Phosphatidylglycerophosphate + H2O <=> Phosphatidylglycerol + Orthophosphate (R02029, EC 3.1.3.27). Catalysed by phosphatidylglycerophosphatase: PWK10_08375.
- CDP-diacylglycerol + Phosphatidylglycerol => Cardiolipin. Phosphatidylglycerol + CDP-diacylglycerol <=> Cardiolipin + CMP (R02030, EC 2.7.8.41). Catalysed by cardiolipin synthase (CMP-forming): PWK10_15015.
